One subsystem of N_pharaonis (ankueken/network_reduction_by_balanced_complexes), a genome-scale metabolic model of an organism or community that the file does not name: 14 reactions.
The model file names no subsystems; reactions are grouped by the subsystem or pathway that their identifiers have in BiGG, VMH, KEGG or MetaCyc, so a group may be only a fragment of its pathway.

reaction | equation | compartment | EC | gene rule | PMID
Isocitrate:NADP+ oxidoreductase (decarboxylating) | NADP + Isocitrate => NADPH + Oxalosuccinate + H+ | intracellular | - | - | -
Oxalosuccinate:NADP+ oxidoreductase (decarboxylating) | Oxalosuccinate + H+ => CO2 + 2-Oxoglutarate | intracellular | - | - | -
2-oxoglutarate:ferredoxin oxidoreductase (decarboxylating) | Oxidizedferredoxin + CoA + 2-Oxoglutarate => Reducedferredoxin + CO2 + Succinyl-CoA | intracellular | - | - | -
2-oxoglutarate:ferredoxin oxidoreductase (decarboxylating) | Reducedferredoxin + CO2 + Succinyl-CoA => Oxidizedferredoxin + CoA + 2-Oxoglutarate | intracellular | - | - | -
Oxalosuccinate:NADP+ oxidoreductase (decarboxylating) | CO2 + 2-Oxoglutarate => Oxalosuccinate + H+ | intracellular | - | - | -
Isocitrate:NADP+ oxidoreductase (decarboxylating) | NADPH + Oxalosuccinate + H+ => NADP + Isocitrate | intracellular | - | - | -
Succinate:CoA ligase (ADP-forming) | ADP + Phosphate + Succinyl-CoA => CoA + ATP + Succinate | intracellular | - | - | -
Succinate:CoA ligase (ADP-forming) | CoA + ATP + Succinate => ADP + Phosphate + Succinyl-CoA | intracellular | - | - | -
Citrate oxaloacetate-lyase ((pro-3S)-CH2COO- -> acetyl-CoA) | H2O + Acetyl-CoA + Oxaloacetate => CoA + H+ + Citrate | intracellular | - | - | -
citrate hydro-lyase | Citrate => Isocitrate | intracellular | - | - | -
(S)-malate:NAD+ oxidoreductase | NAD + L-Malate => NADH + Oxaloacetate + H+ | intracellular | - | - | -
(S)-malate:NAD+ oxidoreductase | NADH + Oxaloacetate + H+ => NAD + L-Malate | intracellular | - | - | -
(S)-Malate hydro-lyase | L-Malate => Fumarate + H2O | intracellular | - | - | -
(S)-Malate hydro-lyase | Fumarate + H2O => L-Malate | intracellular | - | - | -

Subsystem: Citrate cycle (TCA cycle)